O-Antigen nucleotide sugar biosynthesis - Bifidobacterium animalis subsp. lactis Bl12
KEGG pathway bani00541
Organism: Bifidobacterium animalis subsp. lactis Bl12 (Prokaryotes > Bacteria > Actinomycetota > Bifidobacterium)
Derived from the reference map by orthology, which does not show that the pathway is active here.
Class: Metabolism > Glycan biosynthesis and metabolism

[dTDP-L-Rha biosynthesis, Glc-1P => dTDP-L-Rha (module M00793, complete in this genome)]
1) D-Glucose 1-phosphate => dTDP-glucose. dTTP + D-Glucose 1-phosphate <=> Diphosphate + dTDP-glucose (R02328, EC 2.7.7.24). Catalysed by glucose-1-phosphate thymidylyltransferase: rfbA (BL12_06895).
2) dTDP-glucose => dTDP-4-oxo-6-deoxy-D-glucose. dTDP-glucose <=> dTDP-4-oxo-6-deoxy-D-glucose + H2O (R06513, EC 4.2.1.46). Catalysed by dTDP-glucose 4,6-dehydratase: rfbB (BL12_06905).
3) dTDP-4-oxo-6-deoxy-D-glucose <=> dTDP-4-dehydro-beta-L-rhamnose (R06514, EC 5.1.3.13). Catalysed by dTDP-4-dehydrorhamnose 3,5-epimerase/reductase: BL12_06900.
4) dTDP-4-dehydro-beta-L-rhamnose => dTDP-L-rhamnose. dTDP-L-rhamnose + NADP+ <=> dTDP-4-dehydro-beta-L-rhamnose + NADPH + H+ (R02777, EC 1.1.1.133). Catalysed by dTDP-4-dehydrorhamnose 3,5-epimerase/reductase: BL12_06900.

[Further reactions]
UDP-glucose => UDP-glucuronate. UDP-glucose + H2O + 2 NAD+ <=> UDP-glucuronate + 2 NADH + 2 H+ (R00286, EC 1.1.1.22). Catalysed by UDPglucose 6-dehydrogenase: BL12_06955.
D-Mannose 1-phosphate <=> GDP-mannose. GTP + D-Mannose 1-phosphate <=> Diphosphate + GDP-mannose (R00885, EC 2.7.7.13). Catalysed by mannose-1-phosphate guanylyltransferase: BL12_01470.
D-Glucose 1-phosphate <=> UDP-glucose. UTP + D-Glucose 1-phosphate <=> Diphosphate + UDP-glucose (R00289, EC 2.7.7.9). Catalysed by UTP--glucose-1-phosphate uridylyltransferase: BL12_04040.
N-Acetyl-alpha-D-glucosamine 1-phosphate => UDP-N-acetyl-alpha-D-glucosamine. UTP + N-Acetyl-alpha-D-glucosamine 1-phosphate <=> Diphosphate + UDP-N-acetyl-alpha-D-glucosamine (R00416, EC 2.7.7.23). Catalysed by bifunctional UDP-N-acetylglucosamine pyrophosphorylase / glucosamine-1-phosphate N-acetyltransferase: glmU (BL12_03720).

[Modules complete in this genome]
dTDP-L-Rha biosynthesis, Glc-1P => dTDP-L-Rha (M00793)
